Terpenoid backbone biosynthesis in Streptococcus criceti
Subsystem of Streptococcus_criceti_MAG_01_testmultiplegenomes (TheMEMOLab/SalmonMicrobialGenomeAtlas_SMGA), a genome-scale metabolic model of Streptococcus criceti. It holds 4 reactions and 1 gene.

reaction | equation | compartment | EC | gene rule | PMID
DXPS: 1-deoxy-D-xylulose 5-phosphate synthase | Glyceraldehyde 3-phosphate + proton + Pyruvate -> Carbon dioxide + 1-deoxy-D-xylulose 5-phosphate | cytosol | 2.2.1.7 | Streptococcus_criceti_MAG_01__testmultiplegenomes.RAST.CDS.2021 | -
IPDPUPT: di-trans,poly-cis-Decaprenyl-diphosphate:isopentenyl-diphosphate | 7 Isopentenyl diphosphate + trans,trans,cis-Geranylgeranyl diphosphate -> 7 Diphosphate + Undecaprenyl diphosphate | cytosol | - | - | -
PREN: prenyl transferase | Farnesyl diphosphate + 4 Isopentenyl diphosphate -> all-trans-Heptaprenyl diphosphate + 4 Diphosphate | cytosol | - | - | -
HETT: all-trans-Heptaprenyltransferase | all-trans-Heptaprenyl diphosphate + Isopentenyl diphosphate -> all-trans-Octaprenyl diphosphate + Diphosphate | cytosol | - | - | -